Cardiolipin Biosynthesis CL(22:5(7Z,10Z,13Z,16Z,19Z)/20:4(5Z,8Z,11Z,14Z)/20:4(5Z,8Z,11Z,14Z)/20:2(11Z,14Z)) (SMP0251142)

Organism: Homo sapiens
Category: Metabolite Pathway / Metabolic

Summary
Cardiolipin (CL) is an important component of the inner mitochondrial membrane where it constitutes about 20% of the total lipid composition. It is essential for the optimal function of numerous enzymes that are involved in mitochondrial energy metabolism (Wikipedia). Cardiolipin biosynthesis occurs mainly in the mitochondria, but there also exists an alternative synthesis route for CDP-diacylglycerol that takes place in the endoplasmic reticulum. This second route may supplement this pathway. All membrane-localized enzymes are coloured dark green in the image. First, dihydroxyacetone phosphate (or glycerone phosphate) from glycolysis is used by the cytosolic enzyme glycerol-3-phosphate dehydrogenase [NAD(+)] to synthesize sn-glycerol 3-phosphate. Second, the mitochondrial outer membrane enzyme glycerol-3-phosphate acyltransferase esterifies an acyl-group to the sn-1 position of sn-glycerol 3-phosphate to form 1-acyl-sn-glycerol 3-phosphate (lysophosphatidic acid or LPA). Third, the enzyme 1-acyl-sn-glycerol-3-phosphate acyltransferase converts LPA into phosphatidic acid (PA or 1,2-diacyl-sn-glycerol 3-phosphate) by esterifying an acyl-group to the sn-2 position of the glycerol backbone. PA is then transferred to the inner mitochondrial membrane to continue cardiolipin synthesis. Fourth, magnesium-dependent phosphatidate cytidylyltransferase catalyzes the conversion of PA into CDP-diacylglycerol. Fifth, CDP-diacylglycerol--glycerol-3-phosphate 3-phosphatidyltransferase synthesizes phosphatidylglycerophosphate (PGP). Sixth, phosphatidylglycerophosphatase and protein-tyrosine phosphatase dephosphorylates PGP to form phosphatidylglycerol (PG). Last, cardiolipin synthase catalyzes the synthesis of cardiolipin by transferring a phosphatidyl group from a second CDP-diacylglycerol to PG. It requires a divalent metal cation cofactor.

Reactions among these elements
1. Dihydroxyacetone phosphate + NADH => Glycerol 3-phosphate + NAD; catalysed by Glycerol-3-phosphate dehydrogenase [NAD(+)], cytoplasmic (GPD1)
2. Clupanodonoyl-CoA + Glycerol 3-phosphate => Coenzyme A + LysoPA(22:5(7Z,10Z,13Z,16Z,19Z)/0:0); catalysed by Glycerol-3-phosphate acyltransferase (GPAM)
3. LysoPA(22:5(7Z,10Z,13Z,16Z,19Z)/0:0) + Arachidonyl-CoA => PA(22:5(7Z,10Z,13Z,16Z,19Z)/20:4(5Z,8Z,11Z,14Z)) + Coenzyme A; catalysed by 1-Acyl-sn-glycerol-3-phosphate acyltransferase epsilon (AGPAT5)
4. Cytidine triphosphate + PA(22:5(7Z,10Z,13Z,16Z,19Z)/20:4(5Z,8Z,11Z,14Z)) => Pyrophosphate + CDP-DG(22:5(7Z,10Z,13Z,16Z,19Z)/20:4(5Z,8Z,11Z,14Z)); catalysed by Phosphatidate cytidylyltransferase 2 (CDS2)
5. CDP-DG(22:5(7Z,10Z,13Z,16Z,19Z)/20:4(5Z,8Z,11Z,14Z)) + Glycerol 3-phosphate => PGP(22:5(7Z,10Z,13Z,16Z,19Z)/20:4(5Z,8Z,11Z,14Z)) + Cytidine monophosphate; catalysed by CDP-diacylglycerol--glycerol-3-phosphate 3-phosphatidyltransferase, mitochondrial (PGS1)

Proteins
Glycerol-3-phosphate dehydrogenase [NAD(+)], cytoplasmic (GPD1, P21695); 1-Acyl-sn-glycerol-3-phosphate acyltransferase epsilon (AGPAT5, Q9NUQ2); Phosphatidate cytidylyltransferase 2 (CDS2, O95674); CDP-diacylglycerol--glycerol-3-phosphate 3-phosphatidyltransferase, mitochondrial (PGS1, Q32NB8); Phosphatidylglycerophosphatase and protein-tyrosine phosphatase 1 (PTPMT1, Q8WUK0); Cardiolipin synthase (CRLS1, Q9UJA2); Glycerol-3-phosphate acyltransferase

Genes in the diagram
GPAM

Metabolites
Arachidonyl-CoA; CDP-DG(20:4(5Z,8Z,11Z,14Z)/20:2(11Z,14Z)); CDP-DG(22:5(7Z,10Z,13Z,16Z,19Z)/20:4(5Z,8Z,11Z,14Z)); Clupanodonoyl-CoA; Coenzyme A; Cytidine monophosphate; Cytidine triphosphate; Dihydroxyacetone phosphate; Glycerol 3-phosphate; Hydrogen Ion; LysoPA(22:5(7Z,10Z,13Z,16Z,19Z)/0:0); NAD; NADH; PA(22:5(7Z,10Z,13Z,16Z,19Z)/20:4(5Z,8Z,11Z,14Z)); PG(16:0/16:0); PGP(22:5(7Z,10Z,13Z,16Z,19Z)/20:4(5Z,8Z,11Z,14Z)); Phosphate; Pyrophosphate; Water

References
PMID 16678169, PMID 21173190, PMID 22409430, PMID 18238778, PMID 16460752, PMID 24549054, PMID 7772607, PMID 14702039, PMID 17974005